One subsystem of Enterobacter-Hormaechei (paromita98/RECONSTRUCTION-OF-GENOME-SCALE-METABOLIC-MODEL), a genome-scale metabolic model of Enterobacter hormaechei: 5 reactions and 8 genes.

1. ATP phosphohydrolase (protein-secreting), EC 7.1.2.2, 3.6.3.14
   H2O + ATP → Phosphate + H+ + ADP  (cytosol)
   Genes: NZ_CP035385_1_4827029_4828567 or NZ_CP035385_1_1049934_1051652 or NZ_CP035385_1_1360351_1361406 or NZ_CP035385_1_1562839_1564554 or NZ_CP035385_1_2576049_2574970 or NZ_CP035385_1_4838280_4839038

2. UDP-N-acetyl-D-glucosamine 2-epimerase, EC 5.1.3.14
   H2O + UDP-N-acetylglucosamine → UDP + N-Acetyl-D-mannosamine  (cytosol)
   Genes: NZ_CP035385_1_169522_170628

3. UDP-N-acetyl-D-glucosamine 2-epimerase, EC 5.1.3.14
   UDP-N-acetylglucosamine ⇌ UDP-N-acetyl-D-mannosamine  (cytosol)
   Genes: NZ_CP035385_1_169522_170628

4. N-acetyl-D-mannosamine N-acetylmannosaminohydrolase, EC 5.1.3.14
   H2O + UDP-N-acetyl-D-mannosamine → UDP + N-Acetyl-D-mannosamine  (cytosol)
   Genes: NZ_CP035385_1_169522_170628

5. UDP-N-acetyl-D-glucosamine:undecaprenyl-phosphate N-acetyl-D-glucosamine phosphotransferase, EC 2.7.8.33
   UDP-N-acetylglucosamine + Undecaprenylphosphate ⇌ UMP + Undecaprenyl diphospho N-acetyl-glucosamine  (cytosol)
   Genes: NZ_CP035385_1_167299_168399

Subsystem: poly(ribitol phosphate) wall teichoic acid biosynthesis II (S. aureus)